1206734.4 (emmamglass/ProbioticsAndWomensHealth): C5-Branched dibasic acid metabolism
Organism: Nocardia paucivorans NBRC 100373
4 reactions and 8 genes.
The model file names no subsystems; reactions are grouped by the subsystem or pathway that their identifiers have in BiGG, VMH, KEGG or MetaCyc, so a group may be only a fragment of its pathway.
Gene identifiers with a prefix, such as app:CAP2UW1_2506, appear to be sequence matches in KEGG and can belong to other species.

- S-Citramalate + Succinyl-CoA <=> L-Citramalyl-CoA + Succinate in the cytosol. Succinyl-CoA:citramalate CoA-transferase (EC 2.8.3.7), encoded by app:CAP2UW1_2506 or snw:BBN63_24175 or src:M271_04035 or sfk:KY5_1012.
- Itaconate + Succinyl-CoA <=> Itaconyl-CoA + Succinate in the cytosol. Succinyl-CoA:citramalate CoA-transferase (EC 2.8.3.20, 2.8.3.7), encoded by snw:BBN63_24175 or src:M271_04035 or sfk:KY5_1012.
- L-Citramalyl-CoA <=> H2O + Itaconyl-CoA in the cytosol. (3S)-Citramalyl-Coa Hydro-Lyase (Itaconyl-Coa-Forming) (EC 4.2.1.56), encoded by mip:AXH82_14610 or sro:Sros_6336.
- ATP + CoA + Itaconate <=> ADP + Phosphate + Itaconyl-CoA in the cytosol. Itaconate--CoA ligase (ADP-forming) (EC 6.2.1.5), encoded by nod:FOH10_01135 or nfa:NFA_49900.

Genes: app:CAP2UW1_2506, snw:BBN63_24175, src:M271_04035, sfk:KY5_1012, mip:AXH82_14610, sro:Sros_6336, nod:FOH10_01135, nfa:NFA_49900